output_pathwaytools_HS (PaulineGHG/aucomana): NAD(P)/NADPH interconversion
Organism: an organism or community that the file does not name
3 reactions and 17 genes.

1. NAD(+) kinase (NAD-KIN-RXN)
   NAD+ + ATP -> H+ + NADP+ + ADP  (cytosol)
   Genes: CP000802_1_2763

2. NADH-quinone oxidoreductase (NADH-DEHYDROG-A-RXN)
   5 H+ [cytosol] + a ubiquinone [cytosol] + NADH [cytosol] <-> NAD+ [cytosol] + an ubiquinol [cytosol] + 4 H+ [extracellular]
   Genes: (CP000802_1_2418) or (CP000802_1_2421) or (CP000802_1_2416) or (CP000802_1_0356) or (CP000802_1_2419) or (CP000802_1_2426) or (CP000802_1_2415) or (CP000802_1_4449) or (CP000802_1_1227) or (CP000802_1_2420) or (CP000802_1_2414) or (CP000802_1_2423) or (CP000802_1_2417)

3. soluble pyridine nucleotide transhydrogenase (PYRNUTRANSHYDROGEN-RXN)
   NAD+ + NADPH <-> NADP+ + NADH  (cytosol)
   Genes: (CP000802_1_4196) or (CP000802_1_1668) or (CP000802_1_1669)